Organism: Acinetobacter haemolyticus NIPH 261
Category: Metabolite Pathway / Metabolic
Propagated by homology from SMP0000794

## Description
Lysine is biosynthesized from L-aspartic acid. L-Aspartic acid can be incorporated into the cell through various methods: C4 dicarboxylate/orotate:H+ symporter, glutamate/aspartate:H+ symporter GltP, dicarboxylate transporter, C4 dicarboxylate/C4 monocarboxylate transporter DauA, and glutamate/aspartate ABC transporter. L-Aspartic acid is phosphorylated by an ATP-driven aspartate kinase resulting in ADP and L-aspartyl-4-phosphate. L-Aspartyl-4-phosphate is then dehydrogenated through an NADPH-driven aspartate semialdehyde dehydrogenase resulting in a release of phosphate, NADP, and L-aspartic 4-semialdehyde (involved in methionine biosynthesis). L-Aspartic 4-semialdehyde interacts with a pyruvic acid through a 4-hydroxy-tetrahydrodipicolinate synthase resulting in a release of hydrogen ion, water, and (2S,4S)-4-hydroxy-2,3,4,5-tetrahydrodipicolinate. The latter compound is then reduced by an NADPH-driven 4-hydroxy-tetrahydrodipicolinate reductase resulting in a release of water, NADP, and (S)-2,3,4,5-tetrahydrodipicolinate, This compound interacts with succinyl-CoA and water through a tetrahydrodipicolinate succinylase resulting in a release of coenzyme A and N-succinyl-2-amino-6-ketopimelate. This compound interacts with L-glutamic acid through an N-succinyldiaminopimelate aminotransferase resulting in oxoglutaric acid and N-succinyl-L,L-2,6-diaminopimelate. The latter compound is then desuccinylated by reacting with water through an N-succinyl-L-diaminopimelate desuccinylase resulting in a succinic acid and L,L-diaminopimelate. This compound is then isomerized through a diaminopimelate epimerase resulting in a meso-diaminopimelate (involved in peptidoglycan biosynthesis I). This compound is then decarboxylated by a diaminopimelate decarboxylase resulting in a release of carbon dioxide and L-lysine. L-Lysine is then incorporated into the lysine degradation pathway. Lysine also regulates its own biosynthesis by repressing dihydrodipicolinate synthase and also by repressing lysine-sensitive aspartokinase 3. Diaminopielate is a precursor for lysine as well as other cell wall components. Synthesis of lysine starts by converting L-aspartic acid (L-aspartate) to L-Aspartyl-4-phosphate by aspartate kinase. L-Aspartyl-4-phosphate transforms to form L-aspartic 4-semialdehyde (L-aspartate semialdehyde) by aspartate semialdehyde dehydrogenase with NADPH. L-aspartic 4-semialdehyde can start the metabolic pathway of synthesis of methionine as well as synthesis of threonine. Aspartate kinase can be regulated by its end product: L-Lysine.

Pathway: Lysine Biosynthesis (SMP0385322)